One subsystem of Path2Models BMID000000141785, a genome-scale metabolic model of Arthrobacter sp. (strain FB24): 6 reactions and 2 genes.
The model assigns no subsystems; reactions are grouped by the KEGG pathway of their KEGG reaction, so a group may be only a fragment of its pathway. Arrows are two-way because the pipeline did not curate directions.

- H2O + 1,2-bis(4-hydroxyphenyl)propan-2-ol + NAD(+) <=> H(+) + NADH(2-) + bisphenol A + dioxygen in the intracellular. R06883 (EC 1.14.-.-), encoded by Arth_1978.
- H2O + 2,2-bis(4-hydroxyphenyl)-1-propanol + NAD(+) <=> H(+) + NADH(2-) + bisphenol A + dioxygen in the intracellular. R06884 (EC 1.14.13.-), encoded by Arth_1300.
- H2O + 2,3-Bis(4-hydroxyphenyl)-1,2-propanediol + NAD(+) <=> H(+) + NADH(2-) + 2,2-bis(4-hydroxyphenyl)-1-propanol + dioxygen in the intracellular. R06888 (EC 1.14.-.-), encoded by Arth_1978.
- H2O + NADP(+) + 4-(1-hydroxyethyl)phenol <=> H(+) + dioxygen + NADPH + 4-ethylphenol in the intracellular. R06890 (EC 1.14.13.-), encoded by Arth_1300.
- Bis(4-hydroxyphenyl)methane <=> Bis(4-hydroxyphenyl)methanol in the intracellular. R09102 (EC 1.14.-.-), encoded by Arth_1978.
- 4,4'-Dihydroxybenzophenone <=> 4-Hydroxyphenyl-4-hydroxybenzoate in the intracellular. R09104 (EC 1.14.-.-), encoded by Arth_1978.

Genes: Arth_1300, Arth_1978

Subsystem: Bisphenol degradation